One subsystem of Megasphaera_sp__UPII_135-E_SEED_model (LuisSoares/MMinte), a genome-scale metabolic model of Megasphaera sp. UPII 135-E: 5 reactions and 7 genes.
The model file names no subsystems; reactions are grouped by the subsystem or pathway that their identifiers have in BiGG, VMH, KEGG or MetaCyc, so a group may be only a fragment of its pathway.

1. acetaldehyde:NAD+ oxidoreductase (CoA-acetylating), EC 1.2.1.10
   NAD + CoA + Acetaldehyde <=> NADH + Acetyl-CoA + H+  (cytosol_0)
   Genes: fig|1000569.4.peg.366

2. 2 Hydroxy 6 oxonona 2 4 diene 1 9 dioate succinylhydrolase, EC 3.7.1.-, 3.7.1.14
   H2O + 2-Hydroxy-6-oxonona-2,4-diene-1,9-dioate => Succinate + H+ + Oxopent-4-enoate  (cytosol_0)
   Genes: fig|1000569.4.peg.94

3. 2-hydroxy-6-ketononotrienedioate hydrolase, EC 3.7.1.-, 3.7.1.14
   H2O + 2-Hydroxy-6-ketononatrienedioate => H+ + Fumarate + Oxopent-4-enoate  (cytosol_0)
   Genes: fig|1000569.4.peg.94

4. Phenylacetaldehyde:NAD+ oxidoreductase, EC 1.2.1.39, 1.2.1.5
   H2O + NAD + alpha-Tolualdehyde <=> NADH + H+ + PACT  (cytosol_0)
   Genes: RefSeq.1000569.4.NZ_AFUG01000024.CDS.53080.54324.fwd

5. L-Phenylalanine:2-oxoglutarate aminotransferase, EC 2.6.1.1, 2.6.1.5, 2.6.1.57
   2-Oxoglutarate + L-Phenylalanine <=> L-Glutamate + Phenylpyruvate  (cytosol_0)
   Genes: (fig|1000569.4.peg.1429 or fig|1000569.4.peg.421 or fig|1000569.4.peg.1403) or (fig|1000569.4.peg.361 and unknown gene)

Genes: fig|1000569.4.peg.366, fig|1000569.4.peg.94, RefSeq.1000569.4.NZ_AFUG01000024.CDS.53080.54324.fwd, fig|1000569.4.peg.1429, fig|1000569.4.peg.421, fig|1000569.4.peg.1403, fig|1000569.4.peg.361

Subsystem: Phenylalanine metabolism